Peptidoglycan biosynthesis - Pandoraea sp. XJJ-1
KEGG pathway panx00550
Organism: Pandoraea sp. XJJ-1 (Prokaryotes > Bacteria > Betaproteobacteria > Pandoraea)
Projected from a reference pathway through KEGG orthologs, so not all of it need apply to this organism.
Only part of this genome's gene assignments is listed here.
Class: Metabolism > Glycan biosynthesis and metabolism

## Reactions
* UDP-N-acetyl-3-(1-carboxyvinyl)-D-glucosamine => UDP-N-acetylmuramate. UDP-N-acetylmuramate + NAD+ <=> UDP-N-acetyl-3-(1-carboxyvinyl)-D-glucosamine + NADH + H+ (R03191, EC 1.3.1.98). Catalysed by UDP-N-acetylmuramate dehydrogenase: murB (OYT13_19595).
* UDP-N-acetylmuramate => UDP-N-acetylmuramoyl-L-alanine. ATP + UDP-N-acetylmuramate + L-Alanine <=> ADP + Orthophosphate + UDP-N-acetylmuramoyl-L-alanine (R03193, EC 6.3.2.8). Catalysed by UDP-N-acetylmuramate--alanine ligase: murC (OYT13_22160).
* UDP-N-acetylmuramoyl-L-alanine => UDP-N-acetylmuramoyl-L-alanyl-D-glutamate. ATP + UDP-N-acetylmuramoyl-L-alanine + D-Glutamate <=> ADP + Orthophosphate + UDP-N-acetylmuramoyl-L-alanyl-D-glutamate (R02783, EC 6.3.2.9). Catalysed by UDP-N-acetylmuramoylalanine--D-glutamate ligase: murD (OYT13_22175).
* UDP-N-acetylmuramoyl-L-alanyl-gamma-D-glutamyl-L-lysine + D-Alanyl-D-alanine => UDPMurNAc(oyl-L-Ala-D-gamma-Glu-L-Lys-D-Ala-D-Ala). ATP + UDP-N-acetylmuramoyl-L-alanyl-gamma-D-glutamyl-L-lysine + D-Alanyl-D-alanine <=> ADP + Orthophosphate + UDPMurNAc(oyl-L-Ala-D-gamma-Glu-L-Lys-D-Ala-D-Ala) (R04573, EC 6.3.2.10). Catalysed by UDP-N-acetylmuramoyl-tripeptide--D-alanyl-D-alanine ligase: murF (OYT13_22185).
* UDPMurNAc(oyl-L-Ala-D-gamma-Glu-L-Lys-D-Ala-D-Ala) + di-trans,poly-cis-Undecaprenyl phosphate => MurAc(oyl-L-Ala-D-gamma-Glu-L-Lys-D-Ala-D-Ala)-diphospho-undecaprenol. UDPMurNAc(oyl-L-Ala-D-gamma-Glu-L-Lys-D-Ala-D-Ala) + di-trans,poly-cis-Undecaprenyl phosphate <=> UMP + MurAc(oyl-L-Ala-D-gamma-Glu-L-Lys-D-Ala-D-Ala)-diphospho-undecaprenol (R05629, EC 2.7.8.13). Catalysed by phospho-N-acetylmuramoyl-pentapeptide-transferase: mraY (OYT13_22180).
* MurAc(oyl-L-Ala-D-gamma-Glu-L-Lys-D-Ala-D-Ala)-diphospho-undecaprenol => Undecaprenyl-diphospho-N-acetylmuramoyl-(N-acetylglucosamine)-L-alanyl-gamma-D-glutamyl-L-lysyl-D-alanyl-D-alanine. MurAc(oyl-L-Ala-D-gamma-Glu-L-Lys-D-Ala-D-Ala)-diphospho-undecaprenol + UDP-N-acetyl-alpha-D-glucosamine <=> Undecaprenyl-diphospho-N-acetylmuramoyl-(N-acetylglucosamine)-L-alanyl-gamma-D-glutamyl-L-lysyl-D-alanyl-D-alanine + UDP (R05662, EC 2.4.1.227). Catalysed by UDP-N-acetylglucosamine--N-acetylmuramyl-(pentapeptide) pyrophosphoryl-undecaprenol N-acetylglucosamine transferase: murG (OYT13_22165).
* UDP-N-acetylmuramoyl-L-alanyl-gamma-D-glutamyl-meso-2,6-diaminopimelate + D-Alanyl-D-alanine => UDP-N-acetylmuramoyl-L-alanyl-D-glutamyl-6-carboxy-L-lysyl-D-alanyl-D-alanine. ATP + UDP-N-acetylmuramoyl-L-alanyl-gamma-D-glutamyl-meso-2,6-diaminopimelate + D-Alanyl-D-alanine <=> ADP + Orthophosphate + UDP-N-acetylmuramoyl-L-alanyl-D-glutamyl-6-carboxy-L-lysyl-D-alanyl-D-alanine (R04617, EC 6.3.2.10). Catalysed by UDP-N-acetylmuramoyl-tripeptide--D-alanyl-D-alanine ligase: murF.
* UDP-N-acetylmuramoyl-L-alanyl-D-glutamyl-6-carboxy-L-lysyl-D-alanyl-D-alanine + di-trans,poly-cis-Undecaprenyl phosphate => Undecaprenyl-diphospho-N-acetylmuramoyl-L-alanyl-D-glutamyl-meso-2,6-diaminopimeloyl-D-alanyl-D-alanine. UDP-N-acetylmuramoyl-L-alanyl-D-glutamyl-6-carboxy-L-lysyl-D-alanyl-D-alanine + di-trans,poly-cis-Undecaprenyl phosphate <=> UMP + Undecaprenyl-diphospho-N-acetylmuramoyl-L-alanyl-D-glutamyl-meso-2,6-diaminopimeloyl-D-alanyl-D-alanine (R05630, EC 2.7.8.13). Catalysed by phospho-N-acetylmuramoyl-pentapeptide-transferase: mraY.
* Undecaprenyl-diphospho-N-acetylmuramoyl-L-alanyl-D-glutamyl-meso-2,6-diaminopimeloyl-D-alanyl-D-alanine => Undecaprenyl-diphospho-N-acetylmuramoyl-(N-acetylglucosamine)-L-alanyl-D-glutamyl-meso-2,6-diaminopimeloyl-D-alanyl-D-alanine. Undecaprenyl-diphospho-N-acetylmuramoyl-L-alanyl-D-glutamyl-meso-2,6-diaminopimeloyl-D-alanyl-D-alanine + UDP-N-acetyl-alpha-D-glucosamine <=> Undecaprenyl-diphospho-N-acetylmuramoyl-(N-acetylglucosamine)-L-alanyl-D-glutamyl-meso-2,6-diaminopimeloyl-D-alanyl-D-alanine + UDP (R05032, EC 2.4.1.227). Catalysed by UDP-N-acetylglucosamine--N-acetylmuramyl-(pentapeptide) pyrophosphoryl-undecaprenol N-acetylglucosamine transferase: murG.
* UDP-N-acetyl-3-(1-carboxyvinyl)-D-glucosamine => UDP-N-acetylmuramate. UDP-N-acetylmuramate + NADP+ <=> UDP-N-acetyl-3-(1-carboxyvinyl)-D-glucosamine + NADPH + H+ (R03192, EC 1.3.1.98). Catalysed by UDP-N-acetylmuramate dehydrogenase: murB.
* trans,trans-Farnesyl diphosphate => di-trans,poly-cis-Undecaprenyl diphosphate. trans,trans-Farnesyl diphosphate + 8 Isopentenyl diphosphate <=> di-trans,poly-cis-Undecaprenyl diphosphate + 8 Diphosphate (R06447, EC 2.5.1.31). Catalysed by undecaprenyl diphosphate synthase: uppS (OYT13_10150).
* di-trans,poly-cis-Undecaprenyl diphosphate => di-trans,poly-cis-Undecaprenyl phosphate. di-trans,poly-cis-Undecaprenyl diphosphate + H2O <=> di-trans,poly-cis-Undecaprenyl phosphate + Orthophosphate (R05627, EC 3.6.1.27). Catalysed by undecaprenyl-diphosphatase: OYT13_00360, OYT13_21290.

## Other genes on the map
* OYT13_17470: penicillin-binding protein 2 [K03587; EC 3.4.16.4]
* ftsW (OYT13_22170): peptidoglycan glycosyltransferase [K03588; EC 2.4.99.28]
* mtgA (OYT13_21895): peptidoglycan glycosyltransferase [K03814; EC 2.4.99.28]
* OYT13_23010: penicillin-binding protein 1A [K05366; EC 2.4.99.28, 3.4.16.4]
* pbpC (OYT13_24715): penicillin-binding protein 1C [K05367; EC 2.4.99.28]
* mrdA (OYT13_00835): penicillin-binding protein 2 [K05515; EC 3.4.16.4]
* rodA (OYT13_00830): peptidoglycan glycosyltransferase [K05837; EC 2.4.99.28]
